A KEGG organism pathway
Organism: Methylosinus sp. 3S-1 (Prokaryotes > Bacteria > Alphaproteobacteria > Methylosinus)
Derived from the reference map by orthology, which does not show that the pathway is active here.
Only part of this genome's gene assignments is listed here.

## Genes
- cysE_1 (Ms3S1_00490): serine O-acetyltransferase [K00640; EC 2.3.1.30]
- cysE_2 (Ms3S1_17220): serine O-acetyltransferase [K00640; EC 2.3.1.30]
- Ms3S1_22590: serine O-acetyltransferase [K00640; EC 2.3.1.30]
- cysE_3 (Ms3S1_24480): serine O-acetyltransferase [K00640; EC 2.3.1.30]

The pathway described above: Exopolysaccharide biosynthesis - Methylosinus sp. 3S-1
KEGG pathway myss00543
Class: Metabolism > Glycan biosynthesis and metabolism
